A KEGG organism pathway
Organism: Phocaeicola dorei HS1_L_3_B_079 (Prokaryotes > Bacteria > Bacteroidota > Phocaeicola)
Genes are placed on KEGG's reference pathway by orthology. The organism may not use every step.

## Interactions and regulation (reference wiring, genes placed by orthology)
- Key: -> activation, -| inhibition, => induced expression, =| repressed expression, --- binding, -+- dissociation, ..> indirect effect, -/- lost interaction, ... state change.
- GV66_17570 [penP] -| beta-Lactam antibiotics
- beta-Lactam antibiotics -| GV66_17980 [mrcA]; GV66_09360 [mrdA]; GV66_04360 [ftsI]/GV66_13410 [ftsI]; the complex of GV66_00310 [acrB] group (GV66_00310 [acrB], GV66_01340 [acrB], GV66_01370 [acrB], GV66_08670 [acrB], GV66_09525 [acrB], GV66_18635 [acrB], GV66_19520 [acrB]) + GV66_00315 [acrA] group (GV66_00315 [acrA], GV66_01345 [acrA], GV66_01375 [acrA], GV66_08665 [acrA], GV66_09530 [acrA], GV66_18630 [acrA], GV66_19515 [acrA]) + GV66_00305 [tolC] group (GV66_00305 [tolC], GV66_01150 [tolC], GV66_01350 [tolC], GV66_01455 [tolC], GV66_06035 [tolC], GV66_09520 [tolC], GV66_12240 [tolC], GV66_15320 [tolC], GV66_17195 [tolC], GV66_18280 [tolC], GV66_18550 [tolC], GV66_21685 [tolC], GV66_21935 [tolC], GV66_01365 [oprM], GV66_08675 [oprM], GV66_18640 [oprM], GV66_19525 [oprM])
- beta-Lactam antibiotics -> GV66_03280 [ampG]/GV66_13870 [ampG] (indirect effect)
- beta-Lactam antibiotics -> GV66_00595 [blaR1]/GV66_01485 [blaR1]
- GV66_00595 [blaR1]/GV66_01485 [blaR1] -| GV66_00600 [blaI]/GV66_01480 [blaI]
- GV66_00600 [blaI]/GV66_01480 [blaI] =| GV66_17570 [penP]

## Genes
- GV66_03280: major facilitator transporter [K08218]
- GV66_13870: beta-lactamase [K08218]
- GV66_00595: TonB-dependent receptor [K02172]
- GV66_01485: energy transducer TonB [K02172]
- GV66_00600: transcriptional regulator [K02171]
- GV66_01480: transcriptional regulator [K02171]
- GV66_17570: beta-lactamase [K17836; EC 3.5.2.6]
- GV66_00315: cation transporter [K03585]
- GV66_01345: RND transporter MFP subunit [K03585]
- GV66_01375: hemolysin D [K03585]
- GV66_08665: hemolysin D [K03585]
- GV66_09530: membrane protein [K03585]
- GV66_18630: secretion protein HylD [K03585]
- GV66_19515: acriflavin resistance protein [K03585]
- GV66_00310: cation transporter [K18138]
- GV66_01340: multidrug transporter AcrB [K18138]
- GV66_01370: multidrug transporter AcrB [K18138]
- GV66_08670: multidrug transporter AcrB [K18138]
- GV66_09525: acriflavin resistance protein [K18138]
- GV66_18635: multidrug transporter AcrB [K18138]
- GV66_19520: aminoglycoside transporter [K18138]
- GV66_01365: multidrug transporter [K18139]
- GV66_08675: multidrug transporter [K18139]
- GV66_18640: membrane protein [K18139]
- GV66_19525: membrane protein [K18139]
- GV66_00305: membrane protein [K12340]
- GV66_01150: transporter [K12340]
- GV66_01350: transporter [K12340]
- GV66_01455: alkaline protease [K12340]
- GV66_06035: hypothetical protein [K12340]
- GV66_09520: membrane protein [K12340]
- GV66_12240: membrane protein [K12340]
- GV66_15320: transporter [K12340]
- GV66_17195: membrane protein [K12340]
- GV66_18280: transporter [K12340]
- GV66_18550: membrane protein [K12340]
- GV66_21685: transporter [K12340]
- GV66_21935: membrane protein [K12340]
- GV66_17980: penicillin-binding protein [K05366; EC 2.4.99.28, 3.4.16.4]
- GV66_09360: penicillin-binding protein [K05515; EC 3.4.16.4]
- GV66_04360: penicillin-binding protein [K03587; EC 3.4.16.4]
- GV66_13410: penicillin-binding protein [K03587; EC 3.4.16.4]

Name of this pathway: beta-Lactam resistance - Phocaeicola dorei HS1_L_3_B_079
KEGG pathway bdh01501
Class: Human Diseases > Drug resistance: antimicrobial

The beta-lactam antibiotics are the most widely used group of antibiotics, which exert their effect by interfering with the structural crosslinking of peptidoglycans in bacterial cell walls. Over the past decades, a rapid increase in the number of beta-lactam-resistant clinical isolates is observed. Bacterial resistance to beta-lactam antibiotics can be achieved by any of the following strategies: producing inactivating enzymes called beta-lactamases, altering the beta-lactam targets of penicillin-binding proteins (PBPs), reducing transport of beta-lactams into the periplasmic space via changes in porins, and using the mechanisms for exclusion of beta-lactams by way of efflux pumps. Resistance may result from intrinsic properties of organisms, through gene mutations, and through plasmid- and transposon-specified genes.

## Modules complete in this genome
- beta-Lactam resistance, Bla system (M00627)
